One subsystem of Paenibacillus_graminis_C4D1M (opencobra/cobratoolbox), a genome-scale metabolic model of Paenibacillus graminis: 16 reactions and 20 genes.

1. oxidoreductase
   2-Octaprenyl-3-methyl-6-methoxy-1,4-benzoquinone + NADPH + O2 => H2O + NADP+ + 2-Octaprenyl-3-methyl-5-hydroxy-6-methoxy-1,4-benzoquinone  (cytosol)
   Genes: g.1267.peg.5250

2. 3-demethylubiquinone-9 3-o-methyltransferase
   S-Adenosyl-L-methionine + 2-Octaprenyl-3-methyl-5-hydroxy-6-methoxy-1,4-benzoquinone <=> S-Adenosyl-L-homocysteine + Ubiquinone-8  (cytosol)
   Genes: g.1267.peg.3503

3. S-adenosylmethione:2-demthylmenaquinone methyltransferase (menaquinone 8)
   2-Demethylmenaquinone 8 + S-Adenosyl-L-methionine <=> S-Adenosyl-L-homocysteine + H+ + Menaquinone 8  (cytosol)
   Genes: g.1267.peg.28

4. 2-heptaprenyl-1,4-naphthoquinone methyltransferase (EC 2.1.1.163)
   S-Adenosyl-L-methionine + Demethylphylloquinone <=> S-Adenosyl-L-homocysteine + H+ + phylloquinone  (cytosol)
   Genes: g.1267.peg.28

5. Chorismate pyruvate lyase, EC 4.1.3.40
   chorismate => 4-hydroxybenzoate + pyruvate  (cytosol)
   Genes: g.1267.peg.27

6. Hydroxybenzoate octaprenyltransferase, EC 2.5.1.39
   4-hydroxybenzoate + all-trans-Octaprenyl diphosphate => 3-Octaprenyl-4-hydroxybenzoate + Diphosphate  (cytosol)
   Genes: g.1267.peg.117

7. Octaprenyl-hydroxybenzoate decarboxylase, EC 4.1.1.98
   3-Octaprenyl-4-hydroxybenzoate + H+ => 2-Octaprenylphenol + CO2  (cytosol)
   Genes: (g.1267.peg.2289 or g.1267.peg.2990) or (g.1267.peg.2018 or g.1267.peg.2412 or g.1267.peg.5006 or g.1267.peg.2504)

8. R04987
   2-Octaprenylphenol + H+ + NADPH + O2 => 2-Octaprenyl-6-hydroxyphenol + H2O + NADP+  (cytosol)
   Genes: g.1267.peg.922

9. 2-octaprenyl-6-hydroxyphenol methylase, EC 2.1.1.222
   2-Octaprenyl-6-hydroxyphenol + S-Adenosyl-L-methionine => 2-Octaprenyl-6-methoxyphenol + S-Adenosyl-L-homocysteine + H+  (cytosol)
   Genes: g.1267.peg.3503

10. 2-octaprenyl-6-methoxyphenol hydroxylase
   2-Octaprenyl-6-methoxyphenol + O2 => 2-Octaprenyl-6-methoxy-1,4-benzoquinone + H2O  (cytosol)
   Genes: g.1267.peg.2700

11. 2-octaprenyl-6-methoxyphenol hydroxylase (anaerobic)
   2-Octaprenyl-6-methoxyphenol + 2 ATP + 3 H2O + NAD+ => 2-Octaprenyl-6-methoxy-1,4-benzoquinol + 2 ADP + 3 H+ + NADH + 2 phosphate  (cytosol)

12. 2-Octaprenyl-6-methoxy-benzoquinol methylase, EC 2.1.1.201
   2-Octaprenyl-6-methoxy-1,4-benzoquinol + S-Adenosyl-L-methionine => 2-Octaprenyl-3-methyl-6-methoxy- 1,4-benzoquinol + S-Adenosyl-L-homocysteine + H+  (cytosol)

13. 2-Octaprenyl-3-methyl-6-methoxy-1,4-benzoquinol hydroxylase (anaerobic)
   2-Octaprenyl-3-methyl-6-methoxy- 1,4-benzoquinol + 2 ATP + 3 H2O + NAD+ => 2-Octaprenyl-3-methyl-5-hydroxy-6-methoxy-1,4-benzoquinol + 2 ADP + 3 H+ + NADH + 2 phosphate  (cytosol)

14. 3-Dimethylubiquinonol 3-methyltransferase, EC 2.1.1.64
   2-Octaprenyl-3-methyl-5-hydroxy-6-methoxy-1,4-benzoquinol + S-Adenosyl-L-methionine => S-Adenosyl-L-homocysteine + H+ + Ubiquinol-8  (cytosol)

15. 2-Octaprenylphenol hydroxylase (anaerobic)
   2-Octaprenylphenol + 2 ATP + 3 H2O + NAD+ => 2-Octaprenyl-6-hydroxyphenol + 2 ADP + 3 H+ + NADH + 2 phosphate  (cytosol)

16. naphthoate synthase, EC 4.1.3.36
   O-Succinylbenzoyl-CoA => CoA + 1,4-Dihydroxy-2-naphthoate  (cytosol)
   Genes: g.1267.peg.3767 or g.1267.peg.5291 or g.1267.peg.5543 or g.1267.peg.915 or g.1267.peg.597 or g.1267.peg.6711 or g.1267.peg.971

Genes: g.1267.peg.5250, g.1267.peg.2700, g.1267.peg.28, g.1267.peg.27, g.1267.peg.3503, g.1267.peg.117, g.1267.peg.922, g.1267.peg.3767, g.1267.peg.5291, g.1267.peg.5543, g.1267.peg.915, g.1267.peg.597, g.1267.peg.6711, g.1267.peg.971, g.1267.peg.2289, g.1267.peg.2990, g.1267.peg.2018, g.1267.peg.2412, g.1267.peg.5006, g.1267.peg.2504

Subsystem: Ubiquinone and other terpenoid-quinone biosynthesis